Starch and sucrose metabolism in Cutibacterium acnes HL044PA1
Subsystem of AGORA2 Cutibacterium acnes HL044PA1, a genome-scale metabolic model of Cutibacterium acnes HL044PA1, version 2.01. It holds 14 reactions and 14 genes.

- cellobiose + H2O -> 2 D-glucose in the cytosol. 1,4-beta-D-Glucan glucohydrolase (EC 3.2.1.21), encoded by HMPREF9607_RS09080 or HMPREF9607_RS09075. MetaNetX MNXR6106.
- H2O + alpha-Methyl-D-glucoside <-> D-glucose + methanol in the cytosol. beta-glucosidase (methyl-alpha-D-glucoside) (EC 3.2.1.21), encoded by HMPREF9607_RS09075 or HMPREF9607_RS09080. MetaNetX MNXR94312.
- H2O + beta-Methylglucoside <-> D-glucose + methanol in the cytosol. beta-glucosidase (EC 3.2.1.21), encoded by HMPREF9607_RS09075 or HMPREF9607_RS09080. MetaNetX MNXR94313.
- Maltose + phosphate <-> beta D-Glucose 1-phosphate + D-glucose in the cytosol. Maltose phosphorylase (EC 2.4.1.8), encoded by HMPREF9607_RS09700 and HMPREF9607_RS09700. MetaNetX MNXR93724.
- phosphate + Trehalose <-> beta D-Glucose 1-phosphate + D-glucose in the cytosol. alpha,alpha-Trehalose:orthophosphate beta-D-glucosyltransferase (EC 2.4.1.64), encoded by HMPREF9607_RS09700 and HMPREF9607_RS09700. MetaNetX MNXR93767.
- Glycogen + phosphate -> D-Glucose 1-phosphate in the cytosol. glycogen phosphorylase, encoded by HMPREF9607_RS07690. MetaNetX MNXR93939.
- D-Glucose 6-phosphate + UDPglucose -> H+ + alpha,alpha-Trehalose 6-phosphate + UDP in the cytosol. alpha,alpha-trehalose-phosphate synthase (UDP-forming) (EC 2.4.1.15), encoded by HMPREF9607_RS08900. MetaNetX MNXR69996.
- H2O + alpha,alpha-Trehalose 6-phosphate -> phosphate + Trehalose in the cytosol. trehalose-phosphatase (EC 3.1.3.12), encoded by HMPREF9607_RS08905. MetaNetX MNXR5121.
- Trehalose <-> Maltose in the cytosol. maltose trehalose isomerase (EC 5.4.99.16), encoded by HMPREF9607_RS10385. MetaNetX MNXR3648.
- Maltose + maltotriose -> D-glucose + Maltotetraose in the cytosol. Amylomaltase (maltotriose) (EC 2.4.1.25), encoded by HMPREF9607_RS12100 or HMPREF9607_RS12105 or HMPREF9607_RS12095. MetaNetX MNXR94163.
- Maltose + Maltotetraose -> D-glucose + maltopentaose in the cytosol. Amylomaltase (maltotetraose) (EC 2.4.1.25), encoded by HMPREF9607_RS12105 or HMPREF9607_RS12095 or HMPREF9607_RS12100. MetaNetX MNXR94164.
- Maltose + maltopentaose -> D-glucose + Maltohexaose in the cytosol. Amylomaltase (maltopentaose) (EC 2.4.1.25), encoded by HMPREF9607_RS12100 or HMPREF9607_RS12105 or HMPREF9607_RS12095. MetaNetX MNXR94165.
- Maltose + Maltohexaose -> D-glucose + maltoheptaose in the cytosol. Amylomaltase (maltohexaose) (EC 2.4.1.25), encoded by HMPREF9607_RS12105 or HMPREF9607_RS12095 or HMPREF9607_RS12100. MetaNetX MNXR94166.
- H2O + Maltose -> 2 D-glucose in the cytosol. Alpha-Glucosidase (EC 3.2.1.20), encoded by HMPREF9607_RS03700 or HMPREF9607_RS00790 or HMPREF9607_RS03705 or HMPREF9607_RS03695. KEGG R00028; MetaNetX MNXR101350.

Genes: HMPREF9607_RS12100, HMPREF9607_RS12105, HMPREF9607_RS12095, HMPREF9607_RS09080, HMPREF9607_RS09075, HMPREF9607_RS07690, HMPREF9607_RS03700, HMPREF9607_RS00790, HMPREF9607_RS03705, HMPREF9607_RS03695, HMPREF9607_RS09700, HMPREF9607_RS10385, HMPREF9607_RS08905, HMPREF9607_RS08900